De Novo Triacylglycerol Biosynthesis TG(22:0/15:0/i-19:0) (SMP0109823, PW110866)

Organism: Bos taurus
Category: Metabolic

Description:
A triglyceride (TG, triacylglycerol, TAG, or triacylglyceride) is an ester derived from glycerol and three fatty acids. Triglycerides are the main constituents of body fat in humans and other animals, as well as vegetable fat. They are also present in the blood to enable the bidirectional transference of adipose fat and blood glucose from the liver, and are a major component of human skin oils (Wikipedia). De novo biosynthesis of triglycerides is also known as the phosphatidic acid pathway, and it is mainly associated with the liver and adipose tissue. All membrane-localized enzymes are coloured dark green in the image. First, dihydroxyacetone phosphate (or glycerone phosphate) from glycolysis is used by the cytosolic enzyme glycerol-3-phosphate dehydrogenase [NAD(+)] to synthesize sn-glycerol 3-phosphate. Second, the mitochondrial outer membrane enzyme glycerol-3-phosphate acyltransferase esterifies an acyl-group to the sn-1 position of sn-glycerol 3-phosphate to form 1-acyl-sn-glycerol 3-phosphate (lysophosphatidic acid or LPA). The next three steps are localized to the endoplasmic reticulum membrane. The enzyme 1-acyl-sn-glycerol-3-phosphate acyltransferase converts LPA into phosphatidic acid (1,2-diacyl-sn-glycerol 3-phosphate) by esterifying an acyl-group to the sn-2 position of the glycerol backbone. Next, magnesium-dependent phosphatidate phosphatase catalyzes the conversion of phosphatidic acid into diacylglycerol. Last, the enzyme diacylglycerol O-acyltransferase synthesizes triacylglycerol from diacylglycerol and a fatty acyl-CoA.

Proteins:
Glycerol-3-phosphate dehydrogenase [NAD(+)], cytoplasmic (GPD1, Q5EA88); Dihydroxyacetone phosphate acyltransferase (GNPAT, A4IF87); Lipin 1 (LPIN1, E1BPE8); Diacylglycerol O-acyltransferase 1 (DGAT1, Q8MK44); 1-acyl-sn-glycerol-3-phosphate acyltransferase alpha (AGPAT1, Q95JH2)

Metabolites:
Coenzyme A; DG(22:0/15:0/0:0); Dihydroxyacetone phosphate; Docosanoyl-CoA; Glycerol 3-phosphate; Hydrogen Ion; Isononadecanoyl-CoA; LPA(22:0/0:0); NAD; NADH; PA(22:0/15:0); Pentadecanoyl-CoA; Phosphate; TG(22:0/15:0/i-19:0); Water

Reactions and transport:
1. NADH + Dihydroxyacetone phosphate + Hydrogen Ion => NAD + Glycerol 3-phosphate; enzyme: Glycerol-3-phosphate dehydrogenase [NAD(+)], cytoplasmic (GPD1)
2. Docosanoyl-CoA + Glycerol 3-phosphate => Coenzyme A + LPA(22:0/0:0); enzyme: Dihydroxyacetone phosphate acyltransferase (GNPAT)
3. Transport: LPA(22:0/0:0) [Mitochondrial Outer Membrane] => LPA(22:0/0:0) [Endoplasmic Reticulum Membrane]
4. Pentadecanoyl-CoA + LPA(22:0/0:0) => Coenzyme A + PA(22:0/15:0); enzyme: 1-acyl-sn-glycerol-3-phosphate acyltransferase alpha (AGPAT1)
5. Water + PA(22:0/15:0) => DG(22:0/15:0/0:0) + Phosphate; enzyme: Lipin 1 (LPIN1)
6. DG(22:0/15:0/0:0) + Isononadecanoyl-CoA => Coenzyme A + TG(22:0/15:0/i-19:0); enzyme: Diacylglycerol O-acyltransferase 1 (DGAT1)

Linked pathways:
Glycolysis via Dihydroxyacetone phosphate